Limonene and pinene degradation in Bartonella grahamii (strain as4aup)
Subsystem of Path2Models BMID000000140770, a genome-scale metabolic model of Bartonella grahamii (strain as4aup). It holds 1 reaction and 1 gene.
The model assigns no subsystems; reactions are grouped by the KEGG pathway of their KEGG reaction, so a group may be only a fragment of its pathway. Arrows are two-way because the pipeline did not curate directions.

1. Aldehyde:NAD+ oxidoreductase (MNXR4546_i), EC 1.2.1.3
   H2O + perillyl aldehyde + NAD(+) <=> 2 H(+) + NADH(2-) + perillate  (intracellular)
   Genes: Bgr_03900
   KEGG R06366